699034.5 (emmamglass/PATHGENN): Folate biosynthesis
Organism: Clostridioides difficile BI1
13 reactions and 16 genes.
The model file names no subsystems; reactions are grouped by the subsystem or pathway that their identifiers have in BiGG, VMH, KEGG or MetaCyc, so a group may be only a fragment of its pathway.
Identifiers like mbu:Mbur_0301 are KEGG genes, often of other species, which seem to stand in for this genome's matching genes.

- H2O + GTP -> 8-amino-2,12,12-trihydroxy-4,4a,5a,6,9,10,11,11a,12,12a-decahydro-[1,3,2]dioxaphosphinino[4',5':5,6]pyrano[3,2-g]pteridine 2-oxide + PPi + H+ in the cytosol. Molybdenum Cofactor Biosynthesis Protein 1 (EC 4.1.99.18), encoded by mbu:Mbur_0301 or cdf:CD630_17130 or csep:CP523_15675.
- H2O + GTP -> Formamidopyrimidine nucleoside triphosphate + H+ in the cytosol. Gtp 8,9-Hydrolase (EC 3.5.4.16), encoded by fva:FV113G1_34140 or cdf:CD630_14490.
- H2O + Formamidopyrimidine nucleoside triphosphate <-> 2,5-Diaminopyrimidine nucleoside triphosphate + Formate + H+ in the cytosol. Formamidopyrimidine Nucleoside Triphosphate Amidohydrolase (EC 3.5.4.16), encoded by fva:FV113G1_34140 or cdf:CD630_14490.
- 2,5-Diaminopyrimidine nucleoside triphosphate <-> 2,5-Diamino-6-(5'-triphosphoryl-3',4'-trihydroxy-2'-oxopentyl)- amino-4-oxopyrimidine in the cytosol. 2,5-Diaminopyrimidine Nucleoside Triphosphate Mutase (EC 3.5.4.16), encoded by fva:FV113G1_34140 or cdf:CD630_14490.
- 2,5-Diamino-6-(5'-triphosphoryl-3',4'-trihydroxy-2'-oxopentyl)- amino-4-oxopyrimidine -> 7,8-Dihydroneopterin 3'-triphosphate + H2O in the cytosol. 2-Amino-4-Hydroxy-6-(Erythro-1,2,3-Trihydroxypropyl) Dihydropteridine Triphosphate Hydrolase (EC 3.5.4.16), encoded by fva:FV113G1_34140 or cdf:CD630_14490.
- 3 H2O + 7,8-Dihydroneopterin 3'-triphosphate -> Dihydroneopterin + 3 Phosphate + 2 H+ in the cytosol. 2-Amino-4-Hydroxy-6-(Erythro-1,2,3-Trihydroxypropyl) Dihydropteridine Triphosphate Phosphohydrolase (Alkaline Optimum) (EC 3.1.3.1), encoded by llm:llmg_1854 or pmo:Pmob_1448.
- Dihydroneopterin <-> Glycolaldehyde + 6-hydroxymethyl dihydropterin in the cytosol. Dihydroneopterin Aldolase (EC 4.1.2.25), encoded by cdc:CD196_1323.
- 6-hydroxymethyl dihydropterin + ABEE <-> H2O + Dihydropteroate in the cytosol. 2-Amino-4-hydroxy-6-hydroxymethyl-7,8-dihydropteridine:4- (EC 2.5.1.15), encoded by pdc:CDIF630_01614.
- ATP + L-Glutamate + Dihydropteroate -> Dihydrofolate + ADP + Phosphate + H+ in the cytosol. 7,8-dihydrofolate synthetase (EC 6.3.2.12, 6.3.2.17), encoded by erm:EYR00_09860 or cdc:CD196_3065.
- ATP + 6-hydroxymethyl dihydropterin <-> AMP + 2 H+ + 2-Amino-4-hydroxy-6-hydroxymethyl-7-8-dihydropteridinediphosphate in the cytosol. 2-amino-4-hydroxy-6-hydroxymethyldihydropteridine diphosphokinase (EC 2.7.6.3), encoded by cdc:CD196_1324.
- ABEE + 2-Amino-4-hydroxy-6-hydroxymethyl-7-8-dihydropteridinediphosphate -> Dihydropteroate + PPi in the cytosol. (2-amino-4-hydroxy-7,8-dihydropteridin-6-yl)methyl-diphosphate:4-aminobenzoate 2-amino-4-hydroxydihydropteridine-6-methenyltransferase (EC 2.5.1.15), encoded by pdc:CDIF630_01614.
- L-Glutamine + Chorismate <-> ADC + L-Glutamate in the cytosol. Aminodeoxychorismate Synthase (EC 2.6.1.85), encoded by cdc:CD196_1317 or cdc:CD196_1318.
- ADC -> Pyruvate + H+ + ABEE in the cytosol. Aminodeoxychorismate Lyase (EC 4.1.3.38), encoded by cst:CLOST_1762 or cdf:CD630_14470.

Genes: mbu:Mbur_0301, cdf:CD630_17130, csep:CP523_15675, fva:FV113G1_34140, cdf:CD630_14490, pdc:CDIF630_01614, erm:EYR00_09860, cdc:CD196_3065, cdc:CD196_1317, cdc:CD196_1318, llm:llmg_1854, pmo:Pmob_1448, cst:CLOST_1762, cdf:CD630_14470, cdc:CD196_1324, cdc:CD196_1323